Cardiolipin Biosynthesis CL(20:2(11Z,14Z)/16:0/18:0/14:0) (PW222345)

Organism: Homo sapiens
Category: Metabolic

Description
Cardiolipin (CL) is an important component of the inner mitochondrial membrane where it constitutes about 20% of the total lipid composition. It is essential for the optimal function of numerous enzymes that are involved in mitochondrial energy metabolism (Wikipedia). Cardiolipin biosynthesis occurs mainly in the mitochondria, but there also exists an alternative synthesis route for CDP-diacylglycerol that takes place in the endoplasmic reticulum. This second route may supplement this pathway. All membrane-localized enzymes are coloured dark green in the image. First, dihydroxyacetone phosphate (or glycerone phosphate) from glycolysis is used by the cytosolic enzyme glycerol-3-phosphate dehydrogenase [NAD(+)] to synthesize sn-glycerol 3-phosphate. Second, the mitochondrial outer membrane enzyme glycerol-3-phosphate acyltransferase esterifies an acyl-group to the sn-1 position of sn-glycerol 3-phosphate to form 1-acyl-sn-glycerol 3-phosphate (lysophosphatidic acid or LPA). Third, the enzyme 1-acyl-sn-glycerol-3-phosphate acyltransferase converts LPA into phosphatidic acid (PA or 1,2-diacyl-sn-glycerol 3-phosphate) by esterifying an acyl-group to the sn-2 position of the glycerol backbone. PA is then transferred to the inner mitochondrial membrane to continue cardiolipin synthesis. Fourth, magnesium-dependent phosphatidate cytidylyltransferase catalyzes the conversion of PA into CDP-diacylglycerol. Fifth, CDP-diacylglycerol--glycerol-3-phosphate 3-phosphatidyltransferase synthesizes phosphatidylglycerophosphate (PGP). Sixth, phosphatidylglycerophosphatase and protein-tyrosine phosphatase dephosphorylates PGP to form phosphatidylglycerol (PG). Last, cardiolipin synthase catalyzes the synthesis of cardiolipin by transferring a phosphatidyl group from a second CDP-diacylglycerol to PG. It requires a divalent metal cation cofactor.

Proteins
Glycerol-3-phosphate dehydrogenase [NAD(+)], cytoplasmic (GPD1, P21695); 1-Acyl-sn-glycerol-3-phosphate acyltransferase epsilon (AGPAT5, Q9NUQ2); Phosphatidate cytidylyltransferase 2 (CDS2, O95674); CDP-diacylglycerol--glycerol-3-phosphate 3-phosphatidyltransferase, mitochondrial (PGS1, Q32NB8); Phosphatidylglycerophosphatase and protein-tyrosine phosphatase 1 (PTPMT1, Q8WUK0); Cardiolipin synthase (CRLS1, Q9UJA2); Glycerol-3-phosphate acyltransferase

Genes in the diagram
GPAM

Metabolites
CDP-DG(18:0/14:0); Coenzyme A; Cytidine monophosphate; Cytidine triphosphate; Dihydroxyacetone phosphate; Eicosadienoyl-CoA; Glycerol 3-phosphate; Hydrogen Ion; LysoPA(20:2(11Z,14Z)/0:0); NAD; NADH; PA(20:2(11Z,14Z)/16:0); PG(16:0/16:0); Phosphate; Pyrophosphate; Water

Reactions among these elements
1. Dihydroxyacetone phosphate + NADH => Glycerol 3-phosphate + NAD; catalyst: Glycerol-3-phosphate dehydrogenase [NAD(+)], cytoplasmic (GPD1)
2. Eicosadienoyl-CoA + Glycerol 3-phosphate => Coenzyme A + LysoPA(20:2(11Z,14Z)/0:0); catalyst: Glycerol-3-phosphate acyltransferase (GPAM)

References
PMID 16678169, PMID 21173190, PMID 22409430, PMID 18238778, PMID 16460752